A KEGG organism pathway
Organism: Fluviibacter phosphoraccumulans (Prokaryotes > Bacteria > Betaproteobacteria > Fluviibacter)
Genes are placed on KEGG's reference pathway by orthology. The organism may not use every step.
Only part of this genome's gene assignments is listed here. (part 2 of 6)

Reaction sequence 8 (genes listed for only part of it):
(4) 5-Aminolevulinate <=> Porphobilinogen. 2 5-Aminolevulinate <=> Porphobilinogen + 2 H2O (R00036, EC 4.2.1.24). Catalysed by porphobilinogen synthase: hemB (SHINM1_001580), SHINM1_002770.
(5) Porphobilinogen <=> Hydroxymethylbilane. 4 Porphobilinogen + H2O <=> Hydroxymethylbilane + 4 Ammonia (R00084, EC 2.5.1.61). Catalysed by hydroxymethylbilane synthase: HemC (SHINM1_015310).
(6) Hydroxymethylbilane <=> Uroporphyrinogen III. Hydroxymethylbilane <=> Uroporphyrinogen III + H2O (R03165, EC 4.2.1.75). Catalysed by uroporphyrinogen-III synthase: hemD (SHINM1_015300).
(7) Uroporphyrinogen III <=> Coproporphyrinogen III. Uroporphyrinogen III <=> Coproporphyrinogen III + 4 CO2 (R03197, EC 4.1.1.37). Catalysed by uroporphyrinogen decarboxylase: hemE (SHINM1_020070).
(8) Coproporphyrinogen III <=> Protoporphyrinogen IX. Coproporphyrinogen III + Oxygen <=> Protoporphyrinogen IX + 2 CO2 + 2 H2O (R03220, EC 1.3.3.3). Catalysed by coproporphyrinogen III oxidase: hemF (SHINM1_015270). Alternatively: Coproporphyrinogen III + 2 S-Adenosyl-L-methionine <=> Protoporphyrinogen IX + 2 CO2 + 2 L-Methionine + 2 5'-Deoxyadenosine (R06895, EC 1.3.98.3). Catalysed by oxygen-independent coproporphyrinogen III oxidase: SHINM1_012200.
(9) Protoporphyrinogen IX <=> Protoporphyrin. Reaction R03222 or R09489 or R12605.
(10) Protoporphyrin <=> Heme. Protoporphyrin + Fe2+ <=> Heme + 2 H+ (R00310, EC 4.98.1.1). Catalysed by protoporphyrin/coproporphyrin ferrochelatase: hemH (SHINM1_004590).

Reaction sequence 9:
(1) Cob(II)yrinate a,c diamide <=> Adenosyl cobyrinate a,c diamide. 2 ATP + 2 Cob(II)yrinate a,c diamide + [Reduced NADPH---hemoprotein reductase] <=> 2 Triphosphate + 2 Adenosyl cobyrinate a,c diamide + [Oxidized NADPH---hemoprotein reductase] (R12184, EC 2.5.1.17). Catalysed by cob(I)alamin adenosyltransferase: SHINM1_016040; cob(I)alamin adenosyltransferase: cobO (SHINM1_019360).
(2) Adenosyl cobyrinate a,c diamide <=> Adenosyl cobyrinate hexaamide. Adenosyl cobyrinate a,c diamide + 4 L-Glutamine + 4 ATP + 4 H2O <=> Adenosyl cobyrinate hexaamide + 4 L-Glutamate + 4 Orthophosphate + 4 ADP (R05225, EC 6.3.5.10). Catalysed by adenosylcobyric acid synthase: SHINM1_019330.
(3) Adenosyl cobyrinate hexaamide <=> Adenosyl cobinamide. ATP + Adenosyl cobyrinate hexaamide + (R)-1-Aminopropan-2-ol <=> ADP + Orthophosphate + Adenosyl cobinamide (R07302, EC 6.3.1.10). Catalysed by cobalamin biosynthesis protein CobC: cobC (SHINM1_019350); adenosylcobinamide-phosphate synthase: cobD_1 (SHINM1_011750), cobD_2 (SHINM1_019390).
(4) Adenosyl cobinamide <=> Adenosyl cobinamide phosphate. Adenosyl cobinamide + ATP <=> Adenosyl cobinamide phosphate + ADP (R05221, EC 2.7.1.156). Catalysed by adenosylcobinamide kinase / adenosylcobinamide-phosphate guanylyltransferase: cobU (SHINM1_019320). Alternatively: Adenosyl cobinamide + GTP <=> Adenosyl cobinamide phosphate + GDP (R06558, EC 2.7.1.156). Catalysed by adenosylcobinamide kinase / adenosylcobinamide-phosphate guanylyltransferase: cobU.
  Alternative to steps 3-4: Adenosyl cobyrinate hexaamide <=> Adenosyl cobinamide phosphate. Adenosyl cobyrinate hexaamide + D-1-Aminopropan-2-ol O-phosphate + ATP <=> Adenosyl cobinamide phosphate + ADP + Orthophosphate (R06529, EC 6.3.1.10). Catalysed by cobalamin biosynthesis protein CobC: cobC; adenosylcobinamide-phosphate synthase: cobD_1, cobD_2.
(5) Adenosyl cobinamide phosphate <=> Adenosine-GDP-cobinamide. Adenosyl cobinamide phosphate + GTP <=> Adenosine-GDP-cobinamide + Diphosphate (R05222, EC 2.7.7.62). Catalysed by adenosylcobinamide kinase / adenosylcobinamide-phosphate guanylyltransferase: cobU.
(6) New starting compound: Dimethylbenzimidazole <=> N1-(5-Phospho-alpha-D-ribosyl)-5,6-dimethylbenzimidazole. Nicotinate D-ribonucleotide + Dimethylbenzimidazole <=> Nicotinate + N1-(5-Phospho-alpha-D-ribosyl)-5,6-dimethylbenzimidazole + H+ (R04148, EC 2.4.2.21). Catalysed by nicotinate-nucleotide--dimethylbenzimidazole phosphoribosyltransferase: cobT (SHINM1_019310).
(7) N1-(5-Phospho-alpha-D-ribosyl)-5,6-dimethylbenzimidazole <=> alpha-Ribazole. N1-(5-Phospho-alpha-D-ribosyl)-5,6-dimethylbenzimidazole + H2O <=> alpha-Ribazole + Orthophosphate (R04594, EC 3.1.3.73). Catalysed by alpha-ribazole phosphatase: SHINM1_019300.
(8) Adenosine-GDP-cobinamide + alpha-Ribazole <=> Cobamide coenzyme. Cobamide coenzyme + GMP <=> Adenosine-GDP-cobinamide + alpha-Ribazole (R05223, EC 2.7.8.26). Catalysed by adenosylcobinamide-GDP ribazoletransferase: cobS (SHINM1_019410).

Reaction sequence 10:
(1) Malonyl-[acyl-carrier protein] <=> Malonyl-[acp] methyl ester. S-Adenosyl-L-methionine + Malonyl-[acyl-carrier protein] <=> S-Adenosyl-L-homocysteine + Malonyl-[acp] methyl ester (R09543, EC 2.1.1.197). Catalysed by malonyl-CoA O-methyltransferase: bioC_1 (SHINM1_001540), bioC_2 (SHINM1_004020).
(2) Malonyl-[acp] methyl ester <=> 3-Ketoglutaryl-[acp] methyl ester. Malonyl-[acp] methyl ester + Malonyl-[acyl-carrier protein] <=> 3-Ketoglutaryl-[acp] methyl ester + CO2 + Acyl-carrier protein (R10115, EC 2.3.1.179). Catalysed by 3-oxoacyl-[acyl-carrier-protein] synthase II: fabF.
(3) 3-Ketoglutaryl-[acp] methyl ester <=> 3-Hydroxyglutaryl-[acp] methyl ester. 3-Ketoglutaryl-[acp] methyl ester + NADPH + H+ <=> 3-Hydroxyglutaryl-[acp] methyl ester + NADP+ (R10116, EC 1.1.1.100). Catalysed by 3-oxoacyl-[acyl-carrier protein] reductase: fabG.
(4) 3-Hydroxyglutaryl-[acp] methyl ester <=> Enoylglutaryl-[acp] methyl ester. 3-Hydroxyglutaryl-[acp] methyl ester <=> Enoylglutaryl-[acp] methyl ester + H2O (R10117, EC 4.2.1.59). Catalysed by 3-hydroxyacyl-[acyl-carrier-protein] dehydratase: fabZ.
(5) Enoylglutaryl-[acp] methyl ester <=> Glutaryl-[acp] methyl ester. Enoylglutaryl-[acp] methyl ester + NADPH + H+ <=> Glutaryl-[acp] methyl ester + NADP+ (R10118, EC 1.3.1.10). Catalysed by enoyl-[acyl-carrier protein] reductase I: fabI, SHINM1_011610.
(6) Glutaryl-[acp] methyl ester <=> 3-Ketopimeloyl-[acp] methyl ester. Glutaryl-[acp] methyl ester + Malonyl-[acyl-carrier protein] <=> 3-Ketopimeloyl-[acp] methyl ester + CO2 + Acyl-carrier protein (R10119, EC 2.3.1.179). Catalysed by 3-oxoacyl-[acyl-carrier-protein] synthase II: fabF.
(7) 3-Ketopimeloyl-[acp] methyl ester <=> 3-Hydroxypimeloyl-[acp] methyl ester. 3-Ketopimeloyl-[acp] methyl ester + NADPH + H+ <=> 3-Hydroxypimeloyl-[acp] methyl ester + NADP+ (R10120, EC 1.1.1.100). Catalysed by 3-oxoacyl-[acyl-carrier protein] reductase: fabG.
(8) 3-Hydroxypimeloyl-[acp] methyl ester <=> Enoylpimeloyl-[acp] methyl ester. 3-Hydroxypimeloyl-[acp] methyl ester <=> Enoylpimeloyl-[acp] methyl ester + H2O (R10121, EC 4.2.1.59). Catalysed by 3-hydroxyacyl-[acyl-carrier-protein] dehydratase: fabZ.
(9) Enoylpimeloyl-[acp] methyl ester <=> Pimeloyl-[acyl-carrier protein] methyl ester. Enoylpimeloyl-[acp] methyl ester + NADPH + H+ <=> Pimeloyl-[acyl-carrier protein] methyl ester + NADP+ (R10122, EC 1.3.1.10). Catalysed by enoyl-[acyl-carrier protein] reductase I: fabI, SHINM1_011610.
(10) Pimeloyl-[acyl-carrier protein] methyl ester <=> Pimeloyl-[acyl-carrier protein]. Pimeloyl-[acyl-carrier protein] methyl ester + H2O <=> Pimeloyl-[acyl-carrier protein] + Methanol (R09725, EC 3.1.1.85). Catalysed by pimeloyl-[acyl-carrier protein] methyl ester esterase: bioH (SHINM1_004030).

Reaction sequence 11:
(1) Oxaloacetate <=> Phosphoenolpyruvate. GTP + Oxaloacetate <=> GDP + Phosphoenolpyruvate + CO2 (R00431, EC 4.1.1.32). Catalysed by phosphoenolpyruvate carboxykinase (GTP): pckG (SHINM1_016550). Alternatively: ITP + Oxaloacetate <=> IDP + Phosphoenolpyruvate + CO2 (R00726, EC 4.1.1.32). Catalysed by phosphoenolpyruvate carboxykinase (GTP): pckG.
(2) Phosphoenolpyruvate <=> 2-Phospho-D-glycerate. 2-Phospho-D-glycerate <=> Phosphoenolpyruvate + H2O (R00658, EC 4.2.1.11). Catalysed by enolase 1/2/3: eno (SHINM1_010510).
(3) 2-Phospho-D-glycerate <=> 3-Phospho-D-glycerate (R01518, EC 5.4.2.11). Catalysed by 2,3-bisphosphoglycerate-dependent phosphoglycerate mutase: gpmA (SHINM1_001460); 2,3-bisphosphoglycerate-dependent phosphoglycerate mutase: gpmB (SHINM1_001390).
(4) 3-Phospho-D-glycerate <=> 3-Phospho-D-glyceroyl phosphate. ATP + 3-Phospho-D-glycerate <=> ADP + 3-Phospho-D-glyceroyl phosphate (R01512, EC 2.7.2.3). Catalysed by phosphoglycerate kinase: pgk (SHINM1_015660).
(5) 3-Phospho-D-glyceroyl phosphate <=> D-Glyceraldehyde 3-phosphate. D-Glyceraldehyde 3-phosphate + Orthophosphate + NAD+ <=> 3-Phospho-D-glyceroyl phosphate + NADH + H+ (R01061, EC 1.2.1.12). Catalysed by glyceraldehyde 3-phosphate dehydrogenase (phosphorylating): gapA-1 (SHINM1_015650).
(6) D-Glyceraldehyde 3-phosphate <=> Glycerone phosphate (R01015, EC 5.3.1.1). Catalysed by triosephosphate isomerase (TIM): tpiA (SHINM1_004740).
(7) Glycerone phosphate + D-Glyceraldehyde 3-phosphate <=> D-Fructose 1,6-bisphosphate. D-Fructose 1,6-bisphosphate <=> Glycerone phosphate + D-Glyceraldehyde 3-phosphate (R01068, EC 4.1.2.13). Catalysed by fructose-bisphosphate aldolase, class II: cbbA (SHINM1_015680).
(8) D-Fructose 1,6-bisphosphate <=> D-Fructose 6-phosphate. D-Fructose 1,6-bisphosphate + H2O <=> D-Fructose 6-phosphate + Orthophosphate (R00762, EC 3.1.3.11). Catalysed by fructose-1,6-bisphosphatase I: fbp_1 (SHINM1_015630).

Reaction sequence 12:
(1) Chorismate <=> 4-Hydroxybenzoate. 4-Hydroxybenzoate + Pyruvate <=> Chorismate (R01302, EC 4.1.3.40). Catalysed by chorismate lyase: SHINM1_012120.
(2) 4-Hydroxybenzoate + all-trans-Polyprenyl diphosphate <=> 4-Hydroxy-3-polyprenylbenzoate. all-trans-Polyprenyl diphosphate + 4-Hydroxybenzoate <=> 4-Hydroxy-3-polyprenylbenzoate + Diphosphate (R05000, EC 2.5.1.39). Catalysed by 4-hydroxybenzoate polyprenyltransferase: ubiA (SHINM1_018700).
(3) 4-Hydroxy-3-polyprenylbenzoate <=> 2-Polyprenylphenol. 2-Polyprenylphenol + CO2 <=> 4-Hydroxy-3-polyprenylbenzoate (R04985, EC 4.1.1.98). Catalysed by 4-hydroxy-3-polyprenylbenzoate decarboxylase: ubiD (SHINM1_018710); flavin prenyltransferase: ubiX (SHINM1_019890).
(4) 2-Polyprenylphenol <=> 2-Polyprenyl-6-hydroxyphenol. 2-Polyprenylphenol + NADPH + H+ + Oxygen <=> 2-Polyprenyl-6-hydroxyphenol + NADP+ + H2O (R08768, EC 1.14.13.240). Catalysed by 2-polyprenylphenol 6-hydroxylase: SHINM1_016980.
(5) 2-Polyprenyl-6-hydroxyphenol <=> 2-Polyprenyl-6-methoxyphenol. 2-Polyprenyl-6-hydroxyphenol + S-Adenosyl-L-methionine <=> 2-Polyprenyl-6-methoxyphenol + S-Adenosyl-L-homocysteine (R08769, EC 2.1.1.222). Catalysed by 2-polyprenyl-6-hydroxyphenyl methylase / 3-demethylubiquinone-9 3-methyltransferase: ubiG (SHINM1_014380).
(6) 2-Polyprenyl-6-methoxyphenol <=> 2-Methoxy-6-all-trans-polyprenyl-1,4-benzoquinol. 2-Polyprenyl-6-methoxyphenol + Oxygen <=> 2-Methoxy-6-all-trans-polyprenyl-1,4-benzoquinol + H2O (R12658, EC 1.14.13.-). Catalysed by 2-octaprenyl-6-methoxyphenol hydroxylase: SHINM1_015210.
(7) 2-Methoxy-6-all-trans-polyprenyl-1,4-benzoquinol <=> 5-Methoxy-2-methyl-3-(all-trans-polyprenyl)benzene-1,4-diol. S-Adenosyl-L-methionine + 2-Methoxy-6-all-trans-polyprenyl-1,4-benzoquinol <=> S-Adenosyl-L-homocysteine + 5-Methoxy-2-methyl-3-(all-trans-polyprenyl)benzene-1,4-diol (R09737, EC 2.1.1.201). Catalysed by demethylmenaquinone methyltransferase / 2-methoxy-6-polyprenyl-1,4-benzoquinol methylase: ubiE (SHINM1_020490).
(8) 5-Methoxy-2-methyl-3-(all-trans-polyprenyl)benzene-1,4-diol <=> 3-Demethylubiquinol. 5-Methoxy-2-methyl-3-(all-trans-polyprenyl)benzene-1,4-diol + Reduced acceptor + Oxygen <=> 3-Demethylubiquinol + Acceptor + H2O (R12067, EC 1.14.99.60). Catalysed by 3-demethoxyubiquinol 3-hydroxylase: coq7 (SHINM1_001720).
(9) 3-Demethylubiquinol <=> Ubiquinol. S-Adenosyl-L-methionine + 3-Demethylubiquinol <=> S-Adenosyl-L-homocysteine + Ubiquinol (R12657, EC 2.1.1.64). Catalysed by 2-polyprenyl-6-hydroxyphenyl methylase / 3-demethylubiquinone-9 3-methyltransferase: ubiG.

Reaction sequence 13:
(1) ADP <=> dADP. dADP + Thioredoxin disulfide + H2O <=> Thioredoxin + ADP (R02017, EC 1.17.4.1). Catalysed by ribonucleoside-diphosphate reductase alpha chain: SHINM1_003790, SHINM1_005660, SHINM1_008360; ribonucleoside-diphosphate reductase beta chain: nrdB_1 (SHINM1_003800), nrdB_2 (SHINM1_005650).
(2) dADP <=> dATP. ATP + dADP <=> ADP + dATP (R01137, EC 2.7.4.6). Catalysed by nucleoside-diphosphate kinase: ndk (SHINM1_003180).
(3) New starting compound: GDP <=> dGDP. dGDP + Thioredoxin disulfide + H2O <=> GDP + Thioredoxin (R02019, EC 1.17.4.1). Catalysed by ribonucleoside-diphosphate reductase alpha chain: SHINM1_003790, SHINM1_005660, SHINM1_008360; ribonucleoside-diphosphate reductase beta chain: nrdB_1, nrdB_2.
(4) dGDP <=> dGTP. ATP + dGDP <=> ADP + dGTP (R01857, EC 2.7.4.6). Catalysed by nucleoside-diphosphate kinase: ndk.
(5) New starting compound: CDP <=> dCDP. dCDP + Thioredoxin disulfide + H2O <=> Thioredoxin + CDP (R02024, EC 1.17.4.1). Catalysed by ribonucleoside-diphosphate reductase alpha chain: SHINM1_003790, SHINM1_005660, SHINM1_008360; ribonucleoside-diphosphate reductase beta chain: nrdB_1, nrdB_2.
(6) dCDP <=> dCTP. ATP + dCDP <=> ADP + dCTP (R02326, EC 2.7.4.6). Catalysed by nucleoside-diphosphate kinase: ndk.
(7) New starting compound: UDP <=> dUDP. dUDP + Thioredoxin disulfide + H2O <=> Thioredoxin + UDP (R02018, EC 1.17.4.1). Catalysed by ribonucleoside-diphosphate reductase alpha chain: SHINM1_003790, SHINM1_005660, SHINM1_008360; ribonucleoside-diphosphate reductase beta chain: nrdB_1, nrdB_2.
(8) dUDP <=> dUTP. ATP + dUDP <=> ADP + dUTP (R02331, EC 2.7.4.6). Catalysed by nucleoside-diphosphate kinase: ndk.

Reaction sequence 14:
(1) Chorismate <=> 4-Hydroxybenzoate. Reaction R01302 (SHINM1_012120), as in step 1 of reaction sequence 12.
(2) 4-Hydroxybenzoate + all-trans-Polyprenyl diphosphate <=> 4-Hydroxy-3-polyprenylbenzoate. Reaction R05000 (ubiA), as in step 2 of reaction sequence 12.
(3) 4-Hydroxy-3-polyprenylbenzoate <=> 2-Polyprenylphenol. Reaction R04985 (ubiD, ubiX), as in step 3 of reaction sequence 12.
(4) 2-Polyprenylphenol <=> 2-Polyprenyl-6-hydroxyphenol. 2-Polyprenylphenol + Prephenate + Acceptor <=> 2-Polyprenyl-6-hydroxyphenol + Phenylpyruvate + CO2 + Reduced acceptor (R13439, EC 1.97.1.15). Catalysed by 2-(all-trans-polyprenyl)phenol 6-hydroxylase (prephenate) UbiU: SHINM1_006870; 2-(all-trans-polyprenyl)phenol 6-hydroxylase (prephenate) UbiV: SHINM1_006860.
(5) 2-Polyprenyl-6-hydroxyphenol <=> 2-Polyprenyl-6-methoxyphenol. Reaction R08769 (ubiG), as in step 5 of reaction sequence 12.
(6) 2-Polyprenyl-6-methoxyphenol <=> 2-Methoxy-6-all-trans-polyprenyl-1,4-benzoquinol. 2-Polyprenyl-6-methoxyphenol + Prephenate + Acceptor <=> 2-Methoxy-6-all-trans-polyprenyl-1,4-benzoquinol + Phenylpyruvate + CO2 + Reduced acceptor (R13440, EC 1.97.1.15). Catalysed by 2-(all-trans-polyprenyl)phenol 6-hydroxylase (prephenate) UbiU: SHINM1_006870; 2-(all-trans-polyprenyl)phenol 6-hydroxylase (prephenate) UbiV: SHINM1_006860.
(7) 2-Methoxy-6-all-trans-polyprenyl-1,4-benzoquinol <=> 5-Methoxy-2-methyl-3-(all-trans-polyprenyl)benzene-1,4-diol. Reaction R09737 (ubiE), as in step 7 of reaction sequence 12.
(8) 5-Methoxy-2-methyl-3-(all-trans-polyprenyl)benzene-1,4-diol <=> 3-Demethylubiquinol. 5-Methoxy-2-methyl-3-(all-trans-polyprenyl)benzene-1,4-diol + Prephenate + Acceptor <=> 3-Demethylubiquinol + Phenylpyruvate + CO2 + Reduced acceptor (R13441, EC 1.97.1.15). Catalysed by 2-(all-trans-polyprenyl)phenol 6-hydroxylase (prephenate) UbiU: SHINM1_006870; 2-(all-trans-polyprenyl)phenol 6-hydroxylase (prephenate) UbiV: SHINM1_006860.
(9) 3-Demethylubiquinol <=> Ubiquinol. Reaction R12657 (ubiG), as in step 9 of reaction sequence 12.

Reaction sequence 15:
(1) GTP <=> Formamidopyrimidine nucleoside triphosphate. Reaction R00428 (folE2), as in step 1 of reaction sequence 3.
(2) Formamidopyrimidine nucleoside triphosphate <=> 2,5-Diaminopyrimidine nucleoside triphosphate. Reaction R05046 (folE2), as in step 2 of reaction sequence 3.
(3) 2,5-Diaminopyrimidine nucleoside triphosphate <=> 2,5-Diamino-6-(5'-triphosphoryl-3',4'-trihydroxy-2'-oxopentyl)-amino-4-oxopyrimidine. Reaction R05048 (folE2), as in step 3 of reaction sequence 3.
(4) 2,5-Diamino-6-(5'-triphosphoryl-3',4'-trihydroxy-2'-oxopentyl)-amino-4-oxopyrimidine <=> 7,8-Dihydroneopterin 3'-triphosphate. Reaction R04639 (folE2), as in step 4 of reaction sequence 3.
(5) 7,8-Dihydroneopterin 3'-triphosphate <=> 6-Carboxy-5,6,7,8-tetrahydropterin. 7,8-Dihydroneopterin 3'-triphosphate + H2O <=> 6-Carboxy-5,6,7,8-tetrahydropterin + Acetaldehyde + Triphosphate (R09959, EC 4.1.2.50). Catalysed by 6-pyruvoyltetrahydropterin/6-carboxytetrahydropterin synthase: SHINM1_008860.
(6) 6-Carboxy-5,6,7,8-tetrahydropterin <=> 7-Carboxy-7-carbaguanine. 6-Carboxy-5,6,7,8-tetrahydropterin <=> 7-Carboxy-7-carbaguanine + Ammonia (R10002, EC 4.3.99.3). Catalysed by 7-carboxy-7-deazaguanine synthase: queE (SHINM1_000180).
(7) 7-Carboxy-7-carbaguanine <=> 7-Cyano-7-carbaguanine. 2 ATP + Ammonia + 7-Carboxy-7-carbaguanine <=> 2 AMP + 2 Diphosphate + 7-Cyano-7-carbaguanine (R09978, EC 6.3.4.20). Catalysed by 7-cyano-7-deazaguanine synthase: queC (SHINM1_000170).
(8) 7-Cyano-7-carbaguanine <=> 7-Aminomethyl-7-carbaguanine. 7-Aminomethyl-7-carbaguanine + 2 NADP+ <=> 7-Cyano-7-carbaguanine + 2 NADPH + 2 H+ (R07605, EC 1.7.1.13). Catalysed by 7-cyano-7-deazaguanine reductase: queF (SHINM1_011430).

Reaction sequence 16:
(1) Phosphoenolpyruvate + D-Erythrose 4-phosphate <=> 2-Dehydro-3-deoxy-D-arabino-heptonate 7-phosphate. Phosphoenolpyruvate + D-Erythrose 4-phosphate + H2O <=> 2-Dehydro-3-deoxy-D-arabino-heptonate 7-phosphate + Orthophosphate (R01826, EC 2.5.1.54). Catalysed by 3-deoxy-7-phosphoheptulonate synthase: aroF-1 (SHINM1_010320), aroG (SHINM1_016050).
(2) 2-Dehydro-3-deoxy-D-arabino-heptonate 7-phosphate <=> 3-Dehydroquinate. 2-Dehydro-3-deoxy-D-arabino-heptonate 7-phosphate <=> 3-Dehydroquinate + Orthophosphate (R03083, EC 4.2.3.4). Catalysed by 3-dehydroquinate synthase: aroB (SHINM1_019220).
(3) 3-Dehydroquinate <=> 3-Dehydroshikimate. 3-Dehydroquinate <=> 3-Dehydroshikimate + H2O (R03084, EC 4.2.1.10). Catalysed by 3-dehydroquinate dehydratase II: aroQ (SHINM1_021500).
(4) 3-Dehydroshikimate <=> Shikimate. Shikimate + NADP+ <=> 3-Dehydroshikimate + NADPH + H+ (R02413, EC 1.1.1.25). Catalysed by shikimate dehydrogenase: aroE (SHINM1_022240).
(5) Shikimate <=> Shikimate 3-phosphate. ATP + Shikimate <=> ADP + Shikimate 3-phosphate (R02412, EC 2.7.1.71). Catalysed by shikimate kinase: aroK (SHINM1_019230).
(6) Shikimate 3-phosphate <=> 5-O-(1-Carboxyvinyl)-3-phosphoshikimate. Phosphoenolpyruvate + Shikimate 3-phosphate <=> Orthophosphate + 5-O-(1-Carboxyvinyl)-3-phosphoshikimate (R03460, EC 2.5.1.19). Catalysed by 3-phosphoshikimate 1-carboxyvinyltransferase: SHINM1_014300.
(7) 5-O-(1-Carboxyvinyl)-3-phosphoshikimate <=> Chorismate. 5-O-(1-Carboxyvinyl)-3-phosphoshikimate <=> Chorismate + Orthophosphate (R01714, EC 4.2.3.5). Catalysed by chorismate synthase: aroC (SHINM1_008370).

Reaction sequence 17:
(1) D-Fructose 6-phosphate <=> D-Glucosamine 6-phosphate. L-Glutamine + D-Fructose 6-phosphate <=> L-Glutamate + D-Glucosamine 6-phosphate (R00768, EC 2.6.1.16). Catalysed by glutamine---fructose-6-phosphate transaminase (isomerizing): glmS-2 (SHINM1_013570).
(2) D-Glucosamine 6-phosphate <=> alpha-D-Glucosamine 1-phosphate. alpha-D-Glucosamine 1-phosphate <=> D-Glucosamine 6-phosphate (R02060, EC 5.4.2.10). Catalysed by phosphoglucosamine mutase: glmM (SHINM1_004730).
(3) alpha-D-Glucosamine 1-phosphate <=> N-Acetyl-alpha-D-glucosamine 1-phosphate. Acetyl-CoA + alpha-D-Glucosamine 1-phosphate <=> CoA + N-Acetyl-alpha-D-glucosamine 1-phosphate (R05332, EC 2.3.1.157). Catalysed by bifunctional UDP-N-acetylglucosamine pyrophosphorylase / glucosamine-1-phosphate N-acetyltransferase: glmU (SHINM1_019190).
(4) N-Acetyl-alpha-D-glucosamine 1-phosphate <=> UDP-N-acetyl-alpha-D-glucosamine. UTP + N-Acetyl-alpha-D-glucosamine 1-phosphate <=> Diphosphate + UDP-N-acetyl-alpha-D-glucosamine (R00416, EC 2.7.7.23). Catalysed by bifunctional UDP-N-acetylglucosamine pyrophosphorylase / glucosamine-1-phosphate N-acetyltransferase: glmU.
(5) UDP-N-acetyl-alpha-D-glucosamine <=> UDP-N-acetyl-3-(1-carboxyvinyl)-D-glucosamine. Phosphoenolpyruvate + UDP-N-acetyl-alpha-D-glucosamine <=> UDP-N-acetyl-3-(1-carboxyvinyl)-D-glucosamine + Orthophosphate (R00660, EC 2.5.1.7). Catalysed by UDP-N-acetylglucosamine 1-carboxyvinyltransferase: murA (SHINM1_013360).
(6) UDP-N-acetyl-3-(1-carboxyvinyl)-D-glucosamine <=> UDP-N-acetylmuramate. UDP-N-acetylmuramate + NAD+ <=> UDP-N-acetyl-3-(1-carboxyvinyl)-D-glucosamine + NADH + H+ (R03191, EC 1.3.1.98). Catalysed by UDP-N-acetylmuramate dehydrogenase: murB (SHINM1_017220). Alternatively: UDP-N-acetylmuramate + NADP+ <=> UDP-N-acetyl-3-(1-carboxyvinyl)-D-glucosamine + NADPH + H+ (R03192, EC 1.3.1.98). Catalysed by UDP-N-acetylmuramate dehydrogenase: murB.

Reaction sequence 18:
(1) Chorismate <=> Anthranilate. Chorismate + Ammonia <=> Anthranilate + Pyruvate + H2O (R00985, EC 4.1.3.27). Catalysed by anthranilate synthase component I: trpE (SHINM1_017110); anthranilate synthase component II: SHINM1_017080; anthranilate synthase: SHINM1_002660. Alternatively: Chorismate + L-Glutamine <=> Anthranilate + Pyruvate + L-Glutamate (R00986, EC 4.1.3.27). Catalysed by anthranilate synthase component I: trpE; anthranilate synthase component II: SHINM1_017080; anthranilate synthase: SHINM1_002660.
(2) Anthranilate <=> N-(5-Phospho-D-ribosyl)anthranilate. N-(5-Phospho-D-ribosyl)anthranilate + Diphosphate <=> Anthranilate + 5-Phospho-alpha-D-ribose 1-diphosphate (R01073, EC 2.4.2.18). Catalysed by anthranilate phosphoribosyltransferase: trpD (SHINM1_017070).
(3) N-(5-Phospho-D-ribosyl)anthranilate <=> 1-(2-Carboxyphenylamino)-1-deoxy-D-ribulose 5-phosphate (R03509, EC 5.3.1.24). Catalysed by phosphoribosylanthranilate isomerase: trpF (SHINM1_008460).
(4) 1-(2-Carboxyphenylamino)-1-deoxy-D-ribulose 5-phosphate <=> Indoleglycerol phosphate. 1-(2-Carboxyphenylamino)-1-deoxy-D-ribulose 5-phosphate <=> Indoleglycerol phosphate + CO2 + H2O (R03508, EC 4.1.1.48). Catalysed by indole-3-glycerol phosphate synthase: trpC (SHINM1_017060).
(5) Indoleglycerol phosphate <=> L-Tryptophan. L-Serine + Indoleglycerol phosphate <=> L-Tryptophan + D-Glyceraldehyde 3-phosphate + H2O (R02722, EC 4.2.1.20). Catalysed by tryptophan synthase alpha chain: trpA (SHINM1_008480); tryptophan synthase beta chain: trpB (SHINM1_008470).

Reaction sequence 19:
(1) Acetyl-CoA + Oxaloacetate <=> Citrate. Reaction R00351 (gltA_1, gltA_2), as in step 1 of reaction sequence 2.
(2) Citrate <=> cis-Aconitate. Reaction R01325 (acnB), as in step 2 of reaction sequence 2.
(3) cis-Aconitate <=> Isocitrate. Reaction R01900 (acnB), as in step 2 of reaction sequence 2.
(4) Isocitrate <=> Glyoxylate. Isocitrate <=> Succinate + Glyoxylate (R00479, EC 4.1.3.1). Catalysed by isocitrate/methylisocitrate lyase: aceA (SHINM1_016410).
(5) Acetyl-CoA + Glyoxylate <=> (S)-Malate. (S)-Malate + CoA <=> Acetyl-CoA + H2O + Glyoxylate (R00472, EC 2.3.3.9). Catalysed by malate synthase: aceB (SHINM1_016470).
(6) (S)-Malate <=> Oxaloacetate. Reaction R00342 (mdh), as in step 10 of reaction sequence 2.

Reaction sequence 20:
(1) L-Aspartate <=> 4-Phospho-L-aspartate. Reaction R00480 (SHINM1_008890), as in step 1 of reaction sequence 7.
(2) 4-Phospho-L-aspartate <=> L-Aspartate 4-semialdehyde. Reaction R02291 (asd), as in step 2 of reaction sequence 7.
(3) L-Aspartate 4-semialdehyde <=> L-Homoserine. L-Homoserine + NAD+ <=> L-Aspartate 4-semialdehyde + NADH + H+ (R01773, EC 1.1.1.3). Catalysed by homoserine dehydrogenase: hom (SHINM1_003740). Alternatively: L-Homoserine + NADP+ <=> L-Aspartate 4-semialdehyde + NADPH + H+ (R01775, EC 1.1.1.3). Catalysed by homoserine dehydrogenase: hom.
(4) L-Homoserine <=> O-Phospho-L-homoserine. ATP + L-Homoserine <=> ADP + O-Phospho-L-homoserine (R01771, EC 2.7.1.39). Catalysed by phosphoserine / homoserine phosphotransferase: thrH (SHINM1_020830).
(5) O-Phospho-L-homoserine <=> L-Threonine. O-Phospho-L-homoserine + H2O <=> L-Threonine + Orthophosphate (R01466, EC 4.2.3.1). Catalysed by threonine synthase: thrC (SHINM1_003930).

Reaction sequence 21:
(1) UDP <=> dUDP. Reaction R02018 (SHINM1_003790, SHINM1_005660, SHINM1_008360, nrdB_1, nrdB_2), as in step 7 of reaction sequence 13.
(2) dUDP <=> dUTP. Reaction R02331 (ndk), as in step 8 of reaction sequence 13.
(3) dUTP <=> dUMP. dUTP + H2O <=> dUMP + Diphosphate (R02100, EC 3.6.1.23). Catalysed by dUTP diphosphatase: dut (SHINM1_002010).
(4) dUMP <=> dTMP. dUMP + 5,10-Methylenetetrahydrofolate <=> Dihydrofolate + dTMP (R02101, EC 2.1.1.45). Catalysed by thymidylate synthase: thyA (SHINM1_001350).
(5) dTMP <=> dTDP. ATP + dTMP <=> ADP + dTDP (R02094, EC 2.7.4.9). Catalysed by dTMP kinase: tmk (SHINM1_009530).
(6) dTDP <=> dTTP. ATP + dTDP <=> ADP + dTTP (R02093, EC 2.7.4.6). Catalysed by nucleoside-diphosphate kinase: ndk.

Reaction sequence 22:
(1) L-Glutamate <=> N-Acetyl-L-glutamate. Acetyl-CoA + L-Glutamate <=> CoA + N-Acetyl-L-glutamate (R00259, EC 2.3.1.1). Catalysed by glutamate N-acetyltransferase / amino-acid N-acetyltransferase: argJ (SHINM1_017140); amino-acid N-acetyltransferase: argA (SHINM1_015600).
(2) N-Acetyl-L-glutamate <=> N-Acetyl-L-glutamate 5-phosphate. ATP + N-Acetyl-L-glutamate <=> ADP + N-Acetyl-L-glutamate 5-phosphate (R02649, EC 2.7.2.8). Catalysed by acetylglutamate kinase: argB (SHINM1_001600).
(3) N-Acetyl-L-glutamate 5-phosphate <=> N-Acetyl-L-glutamate 5-semialdehyde. N-Acetyl-L-glutamate 5-semialdehyde + Orthophosphate + NADP+ <=> N-Acetyl-L-glutamate 5-phosphate + NADPH + H+ (R03443, EC 1.2.1.38). Catalysed by N-acetyl-gamma-glutamyl-phosphate reductase: argC (SHINM1_017570).
(4) N-Acetyl-L-glutamate 5-semialdehyde <=> N-Acetylornithine. N-Acetylornithine + 2-Oxoglutarate <=> N-Acetyl-L-glutamate 5-semialdehyde + L-Glutamate (R02283, EC 2.6.1.11). Catalysed by acetylornithine/N-succinyldiaminopimelate aminotransferase: argD1.
(5) N-Acetylornithine <=> L-Ornithine. N-Acetylornithine + L-Glutamate <=> L-Ornithine + N-Acetyl-L-glutamate (R02282, EC 2.3.1.35). Catalysed by glutamate N-acetyltransferase / amino-acid N-acetyltransferase: argJ.

Reaction sequence 23:
(1) IMP <=> Xanthosine 5'-phosphate. IMP + NAD+ + H2O <=> Xanthosine 5'-phosphate + NADH + H+ (R01130, EC 1.1.1.205). Catalysed by IMP dehydrogenase: guaB (SHINM1_011090).
(2) Xanthosine 5'-phosphate <=> GMP. ATP + Xanthosine 5'-phosphate + Ammonia <=> AMP + Diphosphate + GMP (R01230, EC 6.3.5.2). Catalysed by GMP synthase (glutamine-hydrolysing): yfeJ_1 (SHINM1_003880), yfeJ_2 (SHINM1_005570), guaA (SHINM1_011080). Alternatively: ATP + Xanthosine 5'-phosphate + L-Glutamine + H2O <=> AMP + Diphosphate + GMP + L-Glutamate (R01231, EC 6.3.5.2). Catalysed by GMP synthase (glutamine-hydrolysing): yfeJ_1, yfeJ_2, guaA.
(3) GMP <=> GDP. ATP + GMP <=> ADP + GDP (R00332, EC 2.7.4.8). Catalysed by guanylate kinase: gmk (SHINM1_019680).
(4) GDP <=> GTP. ATP + GDP <=> ADP + GTP (R00330, EC 2.7.4.6). Catalysed by nucleoside-diphosphate kinase: ndk.

Reaction sequence 24:
(1) UMP <=> UDP. ATP + UMP <=> ADP + UDP (R00158, EC 2.7.4.22). Catalysed by uridylate kinase: pyrH (SHINM1_011310).
(2) UDP <=> UTP. ATP + UDP <=> ADP + UTP (R00156, EC 2.7.4.6). Catalysed by nucleoside-diphosphate kinase: ndk.
(3) UTP <=> CTP. ATP + UTP + Ammonia <=> ADP + Orthophosphate + CTP (R00571, EC 6.3.4.2). Catalysed by CTP synthase: pyrG (SHINM1_010530). Alternatively: ATP + UTP + L-Glutamine + H2O <=> ADP + Orthophosphate + CTP + L-Glutamate (R00573, EC 6.3.4.2). Catalysed by CTP synthase: pyrG.

This pathway is Metabolic pathways - Fluviibacter phosphoraccumulans.
KEGG pathway fpho01100
